AGORA2 Escherichia coli O103H2 str CVM9450: Geraniol degradation
Organism: Escherichia coli O103H2 str CVM9450
4 reactions and 9 genes.

1. geranyl-diphosphate diphosphate-lyase [(3R)-linalool-forming] (GDPDPL)
   Geranyl diphosphate + H2O <=> (3R)-Linalool + Diphosphate  (cytosol)
   Genes: WP_000424181.1 or BD93_RS13635

2. geranial:NAD+ oxidoreductase (GRNLOR)
   H2O + NAD+ + trans-Citral <=> Geranic acid + 2 H+ + NADH  (cytosol)
   Genes: BD93_RS08910 or WP_001289165.1 or WP_000799956.1

3. 3-hydroxy-5-methylhex-4-enoyl-CoA:NAD+ oxidoreductase (HMHOR)
   3-Hydroxy-5-methylhex-4-enoyl-CoA + NAD+ <=> 5-Methyl-3-oxo-4-hexenoyl-CoA + H+ + NADH  (cytosol)
   Genes: BD93_RS16430 or BD93_RS01975

4. 3-hydroxy-3-(4-methylpent-3-en-1-yl)glutaryl-CoA acetate-lyase (HMPGCOAAL)
   3-Hydroxy-3-(4-methylpent-3-en-1-yl)glutaryl-CoA <=> 7-Methyl-3-oxo-6-octenoyl-CoA + Acetate  (cytosol)
   Genes: WP_000224714.1 or BD93_RS22775

Genes: WP_000424181.1, BD93_RS13635, BD93_RS08910, WP_001289165.1, WP_000799956.1, BD93_RS16430, BD93_RS01975, WP_000224714.1, BD93_RS22775